D-sorbitol degradation I in an organism or community that the file does not name
Subsystem of L_lactis_310 (DriesClose/Validation-PaRMMoSaHN), a genome-scale metabolic model of an organism or community that the file does not name. It holds 5 reactions and 3 genes.

1. D-Glucitol:NAD+ 2-oxidoreductase (rxn00634_c0), EC 1.1.1.14
   NAD + Sorbitol <=> H+ + NADH + D-Fructose  (cytosol)
   Genes: MAHDIM_05650

2. ATP:D-fructose 6-phosphotransferase (rxn00547_c0), EC 2.7.1.4
   ATP + D-Fructose => H+ + ADP + D-fructose-6-phosphate  (cytosol)
   Genes: MAHDIM_03950 or MAHDIM_08080

3. ATP:D-fructose 6-phosphotransferase (rxn15081_c0), EC 2.7.1.4
   ATP + D-Fructose => H+ + ADP + 6-O-phosphonato-beta-D-fructofuranose  (cytosol)
   Genes: MAHDIM_03950 or MAHDIM_08080

4. L-iditol:NAD+ 2-oxidoreductase (rxn04943_c0), EC 1.1.1.14
   NAD + L-Iditol <=> H+ + NADH + L-Sorbose  (cytosol)
   Genes: MAHDIM_05650

5. ATP:D-fructose 6-phosphotransferase (rxn15435_c0), EC 2.7.1.4
   ATP + FRUCTOSE => H+ + ADP + 6-O-phosphonato-beta-D-fructofuranose  (cytosol)
   Genes: MAHDIM_03950 or MAHDIM_08080